Phosphatidylcholine/Phosphatidylethanolamine Biosynthesis PC(18:3(6Z,9Z,12Z)/20:5(5Z,8Z,11Z,14Z,17Z)) | PE(18:3(6Z,9Z,12Z)/20:5(5Z,8Z,11Z,14Z,17Z)) (SMP0100246, PW101273)

Organism: Caenorhabditis elegans
Category: Metabolite Pathway / Metabolic

Summary:
Phosphatidylcholines (PC) are a class of phospholipids that incorporate a phosphocholine headgroup into a diacylglycerol backbone. They are the most abundant phospholipid in eukaryotic cell membranes and has both structural and signalling roles. In eukaryotes, there exist two phosphatidylcholine biosynthesis pathways: the Kennedy pathway and the methylation pathway. The Kennedy pathway begins with the direct phosphorylation of free choline into phosphocholine followed by conversion into CDP-choline and subsequently phosphatidylcholine. It is the major synthesis route in animals. In the visualization, all enzymes that are dark green in colour are membrane-localized. The first reaction of the Kennedy pathway involves the cytosol-localized enzyme choline/ethanolamine kinase catalyzing the conversion of choline into phosphocholine. Second, choline-phosphate cytidylyltransferase, localized to the endoplasmic reticulum membrane, catalyzes the conversion of phosphocholine to CDP-choline. Last, choline/ethanolaminephosphotransferase catalyzes phosphatidylcholine biosynthesis from CDP-choline. It requires either magnesium or manganese ions as cofactors. A parallel Kennedy pathway forms phosphatidylethanolamine from ethanolamine. Phosphatidylethanolamines (PE) are a class of phospholipids that incorporate a phosphoric acid headgroup into a diacylglycerol backbone. They are the second most abundant phospholipid in eukaryotic cell membranes, and contrary to phosphatidylcholine, they are concentrated with phosphatidylserine in the cell membrane's inner leaflet. Phosphatidylethanolamine is also synthesized from phosphatidylserine at the mitochondrial inner membrane by phosphatidylserine decarboxylase. Phosphatidylserine, itself, is synthesized using a base-exchange reaction with phosphatidylcholine. This reaction is catalyzed by phosphatidylserine synthase which is located in the endoplasmic reticulum membrane.

Proteins:
PhosphatidylSerine SYnthase (pssy-1, Q09643); Phosphocholine CYtidylylTransferase (pcyt-2.1, X5LPX5); Putative choline-phosphate cytidylyltransferase (pcyt-1, P49583); Phosphatidylserine decarboxylase proenzyme, mitochondrial (psd-1, Q10949); Choline/EthanolaminePhosphoTransferase (cept-1, G5EC09); Putative choline kinase B3 (ckb-3, P46560)

Metabolites:
Adenosine diphosphate; Adenosine triphosphate; CDP-Choline; CDP-Ethanolamine; Carbon dioxide; Choline; Cytidine monophosphate; Cytidine triphosphate; DG(18:3(6Z,9Z,12Z)/20:5(5Z,8Z,11Z,14Z,17Z)/0:0); Ethanolamine; Hydrogen Ion; L-Serine; O-Phosphoethanolamine; PC(18:3(6Z,9Z,12Z)/20:5(5Z,8Z,11Z,14Z,17Z)); PE(18:3(6Z,9Z,12Z)/20:5(5Z,8Z,11Z,14Z,17Z)); PS(18:3(6Z,9Z,12Z)/20:5(5Z,8Z,11Z,14Z,17Z)); Phosphorylcholine; Pyrophosphate

Steps:
1. Ethanolamine + Adenosine triphosphate => Adenosine diphosphate + Hydrogen Ion + O-Phosphoethanolamine; enzyme: Putative choline kinase B3 (ckb-3); EC 2.7.1.82
2. Cytidine triphosphate + O-Phosphoethanolamine => CDP-Ethanolamine + Pyrophosphate; enzyme: Phosphocholine CYtidylylTransferase (pcyt-2.1); EC 2.7.7.14
3. CDP-Ethanolamine + DG(18:3(6Z,9Z,12Z)/20:5(5Z,8Z,11Z,14Z,17Z)/0:0) => Cytidine monophosphate + PE(18:3(6Z,9Z,12Z)/20:5(5Z,8Z,11Z,14Z,17Z)); enzyme: Choline/EthanolaminePhosphoTransferase (cept-1)
4. Transport: PE(18:3(6Z,9Z,12Z)/20:5(5Z,8Z,11Z,14Z,17Z)) [Endoplasmic Reticulum Membrane] => PE(18:3(6Z,9Z,12Z)/20:5(5Z,8Z,11Z,14Z,17Z)) [Mitochondrial Inner Membrane]
5. Transport: PS(18:3(6Z,9Z,12Z)/20:5(5Z,8Z,11Z,14Z,17Z)) [Endoplasmic Reticulum Membrane] => PS(18:3(6Z,9Z,12Z)/20:5(5Z,8Z,11Z,14Z,17Z)) [Mitochondrial Inner Membrane]
6. PS(18:3(6Z,9Z,12Z)/20:5(5Z,8Z,11Z,14Z,17Z)) => Carbon dioxide + PE(18:3(6Z,9Z,12Z)/20:5(5Z,8Z,11Z,14Z,17Z)); enzyme: Phosphatidylserine decarboxylase proenzyme, mitochondrial (psd-1)
7. PC(18:3(6Z,9Z,12Z)/20:5(5Z,8Z,11Z,14Z,17Z)) + L-Serine => Choline + PS(18:3(6Z,9Z,12Z)/20:5(5Z,8Z,11Z,14Z,17Z)); enzyme: PhosphatidylSerine SYnthase (pssy-1); EC 2.7.8.-
8. Choline + Adenosine triphosphate => Adenosine diphosphate + Phosphorylcholine; enzyme: Putative choline kinase B3 (ckb-3)
9. Cytidine triphosphate + Phosphorylcholine => CDP-Choline + Pyrophosphate; enzyme: Putative choline-phosphate cytidylyltransferase (pcyt-1); EC 2.7.7.15
10. CDP-Choline + DG(18:3(6Z,9Z,12Z)/20:5(5Z,8Z,11Z,14Z,17Z)/0:0) => Cytidine monophosphate + PC(18:3(6Z,9Z,12Z)/20:5(5Z,8Z,11Z,14Z,17Z)) + Hydrogen Ion; enzyme: Choline/EthanolaminePhosphoTransferase (cept-1)

References:
PMID 28978773, PMID 26121959, PMID 9851916, PMID 12758145